Glyoxylate and dicarboxylate metabolism in Pantoea rwandensis
Subsystem of KBase model GCF_000759475.1, a genome-scale metabolic model of Pantoea rwandensis. It holds 14 reactions and 23 genes.
The model file names no subsystems; reactions are grouped by the subsystem or pathway that their identifiers have in BiGG, VMH, KEGG or MetaCyc, so a group may be only a fragment of its pathway.

reaction | equation | compartment | EC | gene rule | PMID
(R)-Glycerate:NAD+ oxidoreductase | NAD + Glycerate ⇌ NADH + H+ + Tartronate semialdehyde | cytosol | 1.1.1.60 | LH22_RS06740 | -
hydroxypyruvate aldose-ketose-isomerase | Hydroxypyruvate ⇌ Tartronate semialdehyde | cytosol | 5.3.1.22 | LH22_RS00285 and LH22_RS09590 | -
(R)-Glycerate:NADP+ oxidoreductase | NADP + Glycerate ⇌ NADPH + H+ + Tartronate semialdehyde | cytosol | 1.1.1.60 | LH22_RS06740 | -
isocitrate glyoxylate-lyase (succinate-forming) | Isocitrate ⇌ Succinate + Glyoxalate | cytosol | 4.1.3.1 | LH22_RS01025 | -
aldehyde dehydrogenase (glyoxylate, NAD) | H2O + NAD + Glyoxalate ⇌ NADH + 2 H+ + Oxalate | cytosol | - | LH22_RS14005 and LH22_RS09980 and LH22_RS17115 | -
4-hydroxy-2-oxoglutarate glyoxylate-lyase (pyruvate-forming) | 4-Hydroxy-2-oxoglutarate ⇌ Pyruvate + Glyoxalate | cytosol | 4.1.3.16, 4.1.3.42 | LH22_RS04750 and LH22_RS10940 | -
glycolaldehyde:NAD+ oxidoreductase | H2O + NAD + Glycolaldehyde → NADH + 2 H+ + Glycolate | cytosol | 1.2.1.21 | LH22_RS12145 | -
Glycolate:NADP+ oxidoreductase | NADP + Glycolate → NADPH + Glyoxalate + H+ | cytosol | 1.1.1.26, 1.1.1.79 | - | -
hydrogen-peroxide:hydrogen-peroxide oxidoreductase | 2 H2O2 → 2 H2O + O2 | cytosol | 1.11.1.21, 1.11.1.6 | LH22_RS12460 and LH22_RS12740 and LH22_RS17655 | -
tartrate dehydrogenase | NAD + Tartrate ⇌ NADH + H+ + Oxaloglycolate | cytosol | 1.1.1.93 | LH22_RS00320 and LH22_RS05715 | -
meso-Tartaric acid:NAD+ oxidoreductase | NAD + meso-Tartrate ⇌ NADH + H+ + Oxaloglycolate | cytosol | 1.1.1.93 | LH22_RS00320 and LH22_RS05715 | -
10-Formyltetrahydrofolate amidohydrolase | H2O + 10-Formyltetrahydrofolate → Formate + H+ + Tetrahydrofolate | cytosol | 3.5.1.10 | LH22_RS11360 | -
Formate:NAD+ oxidoreductase | NAD + Formate → NADH + CO2 | cytosol | 1.17.1.9, 1.2.1.2 | LH22_RS11660 or (LH22_RS01890 and LH22_RS01885) or LH22_RS01900 or LH22_RS01895 or LH22_RS01880 | -
2-Phosphoglycolate phosphohydrolase | H2O + 2-Phosphoglycolate → Phosphate + Glycolate | cytosol | 3.1.3.18 | LH22_RS03815 | -